D-Glutamine and D-glutamate metabolism in Segatella buccae D17
Subsystem of . (ModelSEED/MicrobiomeNotebooks), a genome-scale metabolic model of Segatella buccae D17. It holds 3 reactions and 3 genes.
The model file names no subsystems; reactions are grouped by the subsystem or pathway that their identifiers have in BiGG, VMH, KEGG or MetaCyc, so a group may be only a fragment of its pathway.

- ATP + L-Alanine + UDP-MurNAc => ADP + Phosphate + H+ + UDP-N-acetylmuramoyl-L-alanine in the cytosol. UDP-N-acetylmuramate:L-alanine ligase (ADP-forming) (EC 6.3.2.8), encoded by HGDLEC_08975.
- ATP + D-Glutamate + UDP-N-acetylmuramoyl-L-alanine => ADP + Phosphate + H+ + UDP-N-acetylmuramoyl-L-alanyl-D-glutamate in the cytosol. UDP-N-acetylmuramoyl-L-alanine:D-glutamate ligase(ADP-forming) (EC 6.3.2.9), encoded by HGDLEC_08990.
- L-Glutamate <=> D-Glutamate in the cytosol. glutamate racemase (EC 5.1.1.3), encoded by HGDLEC_07340.